Carbon metabolism - Granulicella sp. 5B5
KEGG pathway grb01200
Organism: Granulicella sp. 5B5 (Prokaryotes > Bacteria > Acidobacteriota > Granulicella)
Projected from a reference pathway through KEGG orthologs, so not all of it need apply to this organism.
Only part of this genome's gene assignments is listed here.
Class: Pathway map

Carbon metabolism is the most basic aspect of life. This map presents an overall view of central carbon metabolism, where the number of carbons is shown for each compound denoted by a circle, excluding a cofactor (CoA, CoM, THF, or THMPT) that is replaced by an asterisk. The map contains carbon utilization pathways of glycolysis (map00010), pentose phosphate pathway (map00030), and citrate cycle (map00020), and six known carbon fixation pathways (map00710 and map00720) as well as some pathways of methane metabolism (map00680). The six carbon fixation pathways are: (1) reductive pentose phosphate cycle (Calvin cycle) in plants and cyanobacteria that perform oxygenic photosynthesis, (2) reductive citrate cycle in photosynthetic green sulfur bacteria and some chemolithoautotrophs, (3) 3-hydroxypropionate bi-cycle in photosynthetic green nonsulfur bacteria, two variants of 4-hydroxybutyrate pathways in Crenarchaeota called (4) hydroxypropionate-hydroxybutyrate cycle and (5) dicarboxylate-hydroxybutyrate cycle, and (6) reductive acetyl-CoA pathway in methanogenic bacteria.

Pentose phosphate pathway (Pentose phosphate cycle) (module M00004, complete in this genome)
1) beta-D-Glucose 6-phosphate => D-Glucono-1,5-lactone 6-phosphate. beta-D-Glucose 6-phosphate + NADP+ <=> D-Glucono-1,5-lactone 6-phosphate + NADPH + H+ (R02736, EC 1.1.1.363, 1.1.1.49). Catalysed by glucose-6-phosphate 1-dehydrogenase: zwf (GOB94_10370), zwf (GOB94_15375). Alternatively: beta-D-Glucose 6-phosphate + NAD+ <=> D-Glucono-1,5-lactone 6-phosphate + NADH + H+ (R10907, EC 1.1.1.363). Catalysed by glucose-6-phosphate 1-dehydrogenase: zwf.
2) D-Glucono-1,5-lactone 6-phosphate => 6-Phospho-D-gluconate. D-Glucono-1,5-lactone 6-phosphate + H2O <=> 6-Phospho-D-gluconate (R02035, EC 3.1.1.31). Catalysed by 6-phosphogluconolactonase: pgl (GOB94_10375).
3) 6-Phospho-D-gluconate => D-Ribulose 5-phosphate. 6-Phospho-D-gluconate + NADP+ <=> D-Ribulose 5-phosphate + CO2 + NADPH + H+ (R01528, EC 1.1.1.44). Catalysed by 6-phosphogluconate dehydrogenase: gnd (GOB94_05630), gnd (GOB94_10365), gnd (GOB94_15380). Alternatively: 6-Phospho-D-gluconate + NAD+ <=> D-Ribulose 5-phosphate + CO2 + NADH + H+ (R10221, EC 1.1.1.343). Catalysed by 6-phosphogluconate dehydrogenase: gnd.
4) D-Ribulose 5-phosphate <=> D-Xylulose 5-phosphate (R01529, EC 5.1.3.1). Catalysed by ribulose-phosphate 3-epimerase: GOB94_10440.
5) From the product of step 3: D-Ribulose 5-phosphate <=> D-Ribose 5-phosphate. D-Ribose 5-phosphate <=> D-Ribulose 5-phosphate (R01056, EC 5.3.1.6). Catalysed by ribose 5-phosphate isomerase A: rpiA (GOB94_10355).
6) D-Ribose 5-phosphate + D-Xylulose 5-phosphate <=> Sedoheptulose 7-phosphate + D-Glyceraldehyde 3-phosphate. Sedoheptulose 7-phosphate + D-Glyceraldehyde 3-phosphate <=> D-Ribose 5-phosphate + D-Xylulose 5-phosphate (R01641, EC 2.2.1.1). Catalysed by transketolase: tkt (GOB94_10350).
7) Sedoheptulose 7-phosphate + D-Glyceraldehyde 3-phosphate <=> D-Erythrose 4-phosphate + D-Fructose 6-phosphate (R08575, EC 2.2.1.2). Catalysed by transaldolase: GOB94_09755.
8) D-Erythrose 4-phosphate + D-Xylulose 5-phosphate <=> D-Fructose 6-phosphate + D-Glyceraldehyde 3-phosphate. D-Fructose 6-phosphate + D-Glyceraldehyde 3-phosphate <=> D-Erythrose 4-phosphate + D-Xylulose 5-phosphate (R01067, EC 2.2.1.1). Catalysed by transketolase: tkt.
9) D-Fructose 6-phosphate <=> alpha-D-Glucose 6-phosphate. alpha-D-Glucose 6-phosphate <=> D-Fructose 6-phosphate (R13199, EC 5.3.1.9). Catalysed by glucose-6-phosphate isomerase: GOB94_02700.
10) alpha-D-Glucose 6-phosphate <=> beta-D-Glucose 6-phosphate (R02739, EC 5.3.1.9). Catalysed by glucose-6-phosphate isomerase: GOB94_02700.

Glycolysis, core module involving three-carbon compounds (module M00002, complete in this genome)
1) Glycerone phosphate <=> D-Glyceraldehyde 3-phosphate. D-Glyceraldehyde 3-phosphate <=> Glycerone phosphate (R01015, EC 5.3.1.1). Catalysed by triosephosphate isomerase (TIM): GOB94_02225.
2) D-Glyceraldehyde 3-phosphate <=> 3-Phospho-D-glyceroyl phosphate. D-Glyceraldehyde 3-phosphate + Orthophosphate + NAD+ <=> 3-Phospho-D-glyceroyl phosphate + NADH + H+ (R01061, EC 1.2.1.12). Catalysed by glyceraldehyde 3-phosphate dehydrogenase (phosphorylating): gap (GOB94_02165).
3) 3-Phospho-D-glyceroyl phosphate <=> 3-Phospho-D-glycerate. ATP + 3-Phospho-D-glycerate <=> ADP + 3-Phospho-D-glyceroyl phosphate (R01512, EC 2.7.2.3). Catalysed by phosphoglycerate kinase: pgk (GOB94_02215).
4) 3-Phospho-D-glycerate <=> 2-Phospho-D-glycerate. 2-Phospho-D-glycerate <=> 3-Phospho-D-glycerate (R01518, EC 5.4.2.12). Catalysed by 2,3-bisphosphoglycerate-independent phosphoglycerate mutase: GOB94_02085.
5) 2-Phospho-D-glycerate <=> Phosphoenolpyruvate. 2-Phospho-D-glycerate <=> Phosphoenolpyruvate + H2O (R00658, EC 4.2.1.11). Catalysed by enolase 1/2/3: GOB94_02090.
6) Phosphoenolpyruvate => Pyruvate. ATP + Pyruvate <=> ADP + Phosphoenolpyruvate (R00200, EC 2.7.1.40). Catalysed by pyruvate kinase: pyk (GOB94_04580).

Citrate cycle, first carbon oxidation, oxaloacetate => 2-oxoglutarate (module M00010, complete in this genome)
1) Oxaloacetate + Acetyl-CoA <=> Citrate. Citrate + CoA <=> Acetyl-CoA + H2O + Oxaloacetate (R00351, EC 2.3.3.1, 2.3.3.5). Catalysed by citrate synthase: GOB94_14895.
2) Citrate => Isocitrate. Citrate <=> cis-Aconitate + H2O (R01325, EC 4.2.1.3). Catalysed by aconitate hydratase: acnA (GOB94_07500). Then: Isocitrate <=> cis-Aconitate + H2O (R01900, EC 4.2.1.3). Catalysed by aconitate hydratase: acnA. Alternatively: Citrate <=> Isocitrate (R01324, EC 4.2.1.3). Catalysed by aconitate hydratase: acnA.
3) Isocitrate => 2-Oxoglutarate. Isocitrate + NADP+ <=> Oxalosuccinate + NADPH + H+ (R01899, EC 1.1.1.42). Catalysed by isocitrate dehydrogenase: GOB94_00175. Then: Oxalosuccinate <=> 2-Oxoglutarate + CO2 (R00268, EC 1.1.1.42). Catalysed by isocitrate dehydrogenase: GOB94_00175. Alternatively: Isocitrate + NADP+ <=> 2-Oxoglutarate + CO2 + NADPH + H+ (R00267, EC 1.1.1.42). Catalysed by isocitrate dehydrogenase: GOB94_00175. Alternatively: Isocitrate + NAD+ <=> 2-Oxoglutarate + CO2 + NADH + H+ (R00709, EC 1.1.1.41). Catalysed by isocitrate dehydrogenase (NAD+): GOB94_03840.

Glycine cleavage system (module M00621, complete in this genome)
1) Glycine + Lipoylprotein <=> [Protein]-S8-aminomethyldihydrolipoyllysine + CO2 (R03425, EC 1.4.4.2). Catalysed by glycine cleavage system P protein (glycine dehydrogenase) subunit 1: GOB94_12975; glycine cleavage system P protein (glycine dehydrogenase) subunit 2: GOB94_12965.
2) [Protein]-S8-aminomethyldihydrolipoyllysine + Tetrahydrofolate <=> Dihydrolipoylprotein + 5,10-Methylenetetrahydrofolate + Ammonia (R04125, EC 2.1.2.10). Catalysed by glycine cleavage system T protein (aminomethyltransferase): gcvT (GOB94_13005).
3) Dihydrolipoylprotein => Lipoylprotein. Dihydrolipoylprotein + NAD+ <=> Lipoylprotein + NADH + H+ (R03815, EC 1.8.1.4). Catalysed by dihydrolipoyl dehydrogenase: lpdA (GOB94_09260).
4) From the substrate of step 2: Glycine + Tetrahydrofolate => Ammonia + 5,10-Methylenetetrahydrofolate. Glycine + Tetrahydrofolate + NAD+ <=> 5,10-Methylenetetrahydrofolate + Ammonia + CO2 + NADH + H+ (R01221, EC 1.4.1.27). Catalysed by glycine cleavage system P protein (glycine dehydrogenase) subunit 1: GOB94_12975; glycine cleavage system P protein (glycine dehydrogenase) subunit 2: GOB94_12965; dihydrolipoyl dehydrogenase: lpdA; glycine cleavage system T protein (aminomethyltransferase): gcvT; glycine cleavage system H protein: gcvH (GOB94_12980).

Reductive pentose phosphate cycle (Calvin cycle) (module M00165, partly present)
1) CO2 + D-Ribulose 1,5-bisphosphate => 3-Phospho-D-glycerate. Reaction R00024.
2) 3-Phospho-D-glycerate <=> 3-Phospho-D-glyceroyl phosphate. Reaction R01512 (pgk), as in step 3 of module M00002.
3) 3-Phospho-D-glyceroyl phosphate <=> D-Glyceraldehyde 3-phosphate. Reaction R01061 (gap), as in step 2 of module M00002.
4) D-Glyceraldehyde 3-phosphate <=> Glycerone phosphate. Reaction R01015 (GOB94_02225), as in step 1 of module M00002.
5) D-Glyceraldehyde 3-phosphate + Glycerone phosphate <=> D-Fructose 1,6-bisphosphate. D-Fructose 1,6-bisphosphate <=> Glycerone phosphate + D-Glyceraldehyde 3-phosphate (R01068, EC 4.1.2.13). Catalysed by fructose-bisphosphate aldolase, class I: GOB94_15410.
6) D-Fructose 1,6-bisphosphate => D-Fructose 6-phosphate. D-Fructose 1,6-bisphosphate + H2O <=> D-Fructose 6-phosphate + Orthophosphate (R00762, EC 3.1.3.11). Catalysed by fructose-1,6-bisphosphatase I: GOB94_03185.
7) D-Fructose 6-phosphate + D-Glyceraldehyde 3-phosphate <=> D-Erythrose 4-phosphate + D-Xylulose 5-phosphate. Reaction R01067 (tkt), as in step 8 of module M00004.
8) D-Erythrose 4-phosphate + Glycerone phosphate => Sedoheptulose 1,7-bisphosphate. Sedoheptulose 1,7-bisphosphate <=> Glycerone phosphate + D-Erythrose 4-phosphate (R01829, EC 4.1.2.13). Catalysed by fructose-bisphosphate aldolase, class I: GOB94_15410.
9) From the product of step 7: D-Erythrose 4-phosphate + D-Fructose 6-phosphate <=> Sedoheptulose 7-phosphate + D-Glyceraldehyde 3-phosphate. Reaction R08575 (GOB94_09755), as in step 7 of module M00004.
10) From the product of step 8: Sedoheptulose 1,7-bisphosphate => Sedoheptulose 7-phosphate. Reaction R01845.
11) Sedoheptulose 7-phosphate + D-Glyceraldehyde 3-phosphate <=> D-Ribose 5-phosphate + D-Xylulose 5-phosphate. Reaction R01641 (tkt), as in step 6 of module M00004.
12) D-Ribose 5-phosphate <=> D-Ribulose 5-phosphate. Reaction R01056 (rpiA), as in step 5 of module M00004.
13) From the product of step 11: D-Xylulose 5-phosphate <=> D-Ribulose 5-phosphate. Reaction R01529 (GOB94_10440), as in step 4 of module M00004.
14) D-Ribulose 5-phosphate => D-Ribulose 1,5-bisphosphate. Reaction R01523.

Citrate cycle (TCA cycle, Krebs cycle) (module M00009, partly present)
1) Acetyl-CoA + Oxaloacetate <=> Citrate. Reaction R00351 (GOB94_14895), as in step 1 of module M00010.
2) Citrate => Isocitrate. Reaction R01325 (acnA), as in step 2 of module M00010. Then: Reaction R01900 (acnA), as in step 2 of module M00010. Alternatively: Reaction R01324 (acnA), as in step 2 of module M00010.
3) Isocitrate => 2-Oxoglutarate. Reaction R01899 (GOB94_00175), as in step 3 of module M00010. Then: Reaction R00268 (GOB94_00175), as in step 3 of module M00010. Alternatively: Reaction R00267 (GOB94_00175), as in step 3 of module M00010. Alternatively: Reaction R00709 (GOB94_03840), as in step 3 of module M00010.
4) 2-Oxoglutarate + Enzyme N6-(lipoyl)lysine => [Dihydrolipoyllysine-residue succinyltransferase] S-succinyldihydrolipoyllysine. 2-Oxoglutarate + Thiamin diphosphate <=> 3-Carboxy-1-hydroxypropyl-ThPP + CO2 (R00621, EC 1.2.4.2). Catalysed by 2-oxoglutarate dehydrogenase E1 component: GOB94_04540. Then: 3-Carboxy-1-hydroxypropyl-ThPP + Enzyme N6-(lipoyl)lysine <=> [Dihydrolipoyllysine-residue succinyltransferase] S-succinyldihydrolipoyllysine + Thiamin diphosphate (R03316, EC 1.2.4.2). Catalysed by 2-oxoglutarate dehydrogenase E1 component: GOB94_04540. Alternatively: 2-Oxoglutarate + Enzyme N6-(lipoyl)lysine <=> [Dihydrolipoyllysine-residue succinyltransferase] S-succinyldihydrolipoyllysine + CO2 (R01700, EC 1.2.4.2). Catalysed by 2-oxoglutarate dehydrogenase E1 component: GOB94_04540.
5) [Dihydrolipoyllysine-residue succinyltransferase] S-succinyldihydrolipoyllysine => Succinyl-CoA + Enzyme N6-(dihydrolipoyl)lysine. Reaction R02570.
6) Enzyme N6-(dihydrolipoyl)lysine => Enzyme N6-(lipoyl)lysine. Enzyme N6-(dihydrolipoyl)lysine + NAD+ <=> Enzyme N6-(lipoyl)lysine + NADH + H+ (R07618, EC 1.8.1.4). Catalysed by dihydrolipoyl dehydrogenase: lpdA.
* Alternative to steps 4-5: 2-Oxoglutarate <=> Succinyl-CoA. 2 Reduced ferredoxin + Succinyl-CoA + CO2 + 2 H+ <=> 2 Oxidized ferredoxin + 2-Oxoglutarate + CoA (R01197, EC 1.2.7.11, 1.2.7.3). Catalysed by 2-oxoglutarate/2-oxoacid ferredoxin oxidoreductase subunit beta: GOB94_06330.
7) Succinyl-CoA <=> Succinate. ATP + Succinate + CoA <=> ADP + Orthophosphate + Succinyl-CoA (R00405, EC 6.2.1.5). Catalysed by succinyl-CoA synthetase alpha subunit: sucD (GOB94_13055); succinyl-CoA synthetase beta subunit: sucC (GOB94_13050).
8) Succinate <=> Fumarate. Quinone + Succinate <=> Hydroquinone + Fumarate (R02164, EC 1.3.5.1). Catalysed by succinate dehydrogenase flavoprotein subunit: sdhA (GOB94_02800); succinate dehydrogenase iron-sulfur subunit: sdhB (GOB94_02810); succinate dehydrogenase cytochrome b subunit: GOB94_02795.
9) Fumarate <=> (S)-Malate. (S)-Malate <=> Fumarate + H2O (R01082, EC 4.2.1.2). Catalysed by fumarate hydratase, class I: GOB94_11555.
10) (S)-Malate <=> Oxaloacetate. (S)-Malate + NAD+ <=> Oxaloacetate + NADH + H+ (R00342, EC 1.1.1.37). Catalysed by malate dehydrogenase: mdh (GOB94_02855).

Semi-phosphorylative Entner-Doudoroff pathway, gluconate => glycerate-3P (module M00308, partly present)
1) D-Gluconic acid => 2-Dehydro-3-deoxy-D-gluconate. Reaction R01538.
2) 2-Dehydro-3-deoxy-D-gluconate => 2-Dehydro-3-deoxy-6-phospho-D-gluconate. ATP + 2-Dehydro-3-deoxy-D-gluconate <=> ADP + 2-Dehydro-3-deoxy-6-phospho-D-gluconate (R01541, EC 2.7.1.45). Catalysed by 2-dehydro-3-deoxygluconokinase: GOB94_03620.
3) 2-Dehydro-3-deoxy-6-phospho-D-gluconate <=> D-Glyceraldehyde 3-phosphate + Pyruvate (R05605, EC 4.1.2.14). Catalysed by 2-dehydro-3-deoxyphosphogluconate aldolase / (4S)-4-hydroxy-2-oxoglutarate aldolase: eda (GOB94_03615).
4) D-Glyceraldehyde 3-phosphate <=> 3-Phospho-D-glyceroyl phosphate. Reaction R01061 (gap), as in step 2 of module M00002.
5) 3-Phospho-D-glyceroyl phosphate <=> 3-Phospho-D-glycerate. Reaction R01512 (pgk), as in step 3 of module M00002.

Further reactions
* Acetyl-CoA => Malonyl-CoA. ATP + Acetyl-CoA + HCO3- <=> ADP + Orthophosphate + Malonyl-CoA (R00742, EC 6.4.1.2). Catalysed by acetyl-CoA carboxylase, biotin carboxylase subunit: accC (GOB94_01670); acetyl-CoA carboxylase carboxyl transferase subunit alpha: GOB94_01165; acetyl-CoA carboxylase carboxyl transferase subunit beta: GOB94_08895; acetyl-CoA carboxylase biotin carboxyl carrier protein: accB (GOB94_01675).
* Acetyl-CoA <=> Pyruvate. 2 Reduced ferredoxin + Acetyl-CoA + CO2 + 2 H+ <=> 2 Oxidized ferredoxin + Pyruvate + CoA (R01196, EC 1.2.7.11). Catalysed by 2-oxoglutarate/2-oxoacid ferredoxin oxidoreductase subunit beta: GOB94_06330.
* alpha-D-Glucose => alpha-D-Glucose 6-phosphate. ATP + alpha-D-Glucose <=> ADP + alpha-D-Glucose 6-phosphate (R01786, EC 2.7.1.2). Catalysed by glucokinase: glk (GOB94_10380).
* Glycine => L-Serine. 5,10-Methylenetetrahydrofolate + Glycine + H2O <=> Tetrahydrofolate + L-Serine (R00945, EC 2.1.2.1). Catalysed by glycine hydroxymethyltransferase: GOB94_08580.
* (S)-Malate <=> Pyruvate. (S)-Malate + NAD+ <=> Pyruvate + CO2 + NADH + H+ (R00214, EC 1.1.1.38). Catalysed by malate dehydrogenase (oxaloacetate-decarboxylating): maeA (GOB94_09665).
* Acetate <=> Acetyl phosphate. ATP + Acetate <=> ADP + Acetyl phosphate (R00315, EC 2.7.2.1). Catalysed by acetate kinase: GOB94_00950.
* Acetate => Acetyl-CoA. ATP + Acetate + CoA <=> AMP + Diphosphate + Acetyl-CoA (R00235, EC 6.2.1.1). Catalysed by acetyl-CoA synthetase: acs (GOB94_04610).
* 10-Formyltetrahydrofolate => 5,10-Methenyltetrahydrofolate. 5,10-Methenyltetrahydrofolate + H2O <=> 10-Formyltetrahydrofolate + H+ (R01655, EC 3.5.4.9). Catalysed by methylenetetrahydrofolate dehydrogenase (NADP+) / methenyltetrahydrofolate cyclohydrolase: GOB94_12005.
* 5,10-Methenyltetrahydrofolate => 5,10-Methylenetetrahydrofolate. 5,10-Methylenetetrahydrofolate + NADP+ <=> 5,10-Methenyltetrahydrofolate + NADPH (R01220, EC 1.5.1.5). Catalysed by methylenetetrahydrofolate dehydrogenase (NADP+) / methenyltetrahydrofolate cyclohydrolase: GOB94_12005.
* 3-Phospho-D-glycerate => 3-Phosphonooxypyruvate. 3-Phospho-D-glycerate + NAD+ <=> 3-Phosphonooxypyruvate + NADH + H+ (R01513, EC 1.1.1.95). Catalysed by D-3-phosphoglycerate dehydrogenase / 2-oxoglutarate reductase: GOB94_08070.
* D-Ribose 5-phosphate <=> 5-Phospho-alpha-D-ribose 1-diphosphate. ATP + D-Ribose 5-phosphate <=> AMP + 5-Phospho-alpha-D-ribose 1-diphosphate (R01049, EC 2.7.6.1). Catalysed by ribose-phosphate pyrophosphokinase: prs (GOB94_08040).
* 2-Oxoglutarate <=> L-Glutamate. L-Glutamate + NADP+ + H2O <=> 2-Oxoglutarate + Ammonia + NADPH + H+ (R00248, EC 1.4.1.3). Catalysed by glutamate dehydrogenase (NAD(P)+): GOB94_11455.
* (Z)-But-2-ene-1,2,3-tricarboxylate <=> (2S,3R)-3-Hydroxybutane-1,2,3-tricarboxylate. (2S,3R)-3-Hydroxybutane-1,2,3-tricarboxylate <=> (Z)-But-2-ene-1,2,3-tricarboxylate + H2O (R04425, EC 4.2.1.99). Catalysed by aconitate hydratase A / 2-methylisocitrate dehydratase: acnA.
* (S)-Malate <=> Acetyl-CoA + Glyoxylate. (S)-Malate + CoA <=> Acetyl-CoA + H2O + Glyoxylate (R00472, EC 2.3.3.9). Catalysed by malate synthase: aceB (GOB94_01930).
* Pyruvate => Acetyl-CoA. Pyruvate + CoA + NAD+ <=> Acetyl-CoA + CO2 + NADH + H+ (R00209, EC 1.2.1.104). Catalysed by pyruvate dehydrogenase E1 component: aceE (GOB94_13420); dihydrolipoyl dehydrogenase: lpdA; pyruvate dehydrogenase E2 component (dihydrolipoyllysine-residue acetyltransferase): sucB (GOB94_09240).
* 2-Oxoglutarate => Succinyl-CoA. 2-Oxoglutarate + CoA + NAD+ <=> Succinyl-CoA + CO2 + NADH + H+ (R08549, EC 1.2.1.105). Catalysed by 2-oxoglutarate dehydrogenase E1 component: GOB94_04540; dihydrolipoyl dehydrogenase: lpdA.
* alpha-D-Glucose 6-phosphate <=> beta-D-Fructose 6-phosphate (R02740, EC 5.3.1.9). Catalysed by glucose-6-phosphate isomerase: GOB94_02700.
* L-Serine => Ammonia + Pyruvate. L-Serine <=> Pyruvate + Ammonia (R00220, EC 4.3.1.17, 4.3.1.19). Catalysed by L-serine dehydratase: GOB94_05870; threonine dehydratase: GOB94_08975, GOB94_11620.
* Formate => CO2. Formate + NAD+ <=> H+ + CO2 + NADH (R00519, EC 1.17.1.9). Catalysed by formate dehydrogenase major subunit: GOB94_10280.
* D-Gluconic acid => 6-Phospho-D-gluconate. ATP + D-Gluconic acid <=> ADP + 6-Phospho-D-gluconate (R01737, EC 2.7.1.12). Catalysed by gluconokinase: GOB94_13695.
* Formaldehyde => Formate. Formaldehyde + NAD+ + H2O <=> Formate + NADH + H+ (R00604, EC 1.2.1.46). Catalysed by glutathione-independent formaldehyde dehydrogenase: GOB94_14830.
* Links beta-D-Glucose and D-Glucono-1,5-lactone. beta-D-Glucose + NAD+ <=> D-Glucono-1,5-lactone + NADH + H+ (R01520, EC 1.1.1.47). Catalysed by glucose 1-dehydrogenase: GOB94_02920.
* D-Glucono-1,5-lactone => D-Gluconic acid. D-Glucono-1,5-lactone + H2O <=> D-Gluconic acid (R01519, EC 3.1.1.17). Catalysed by gluconolactonase: GOB94_16380.
* Links beta-D-Glucose and D-Glucono-1,5-lactone. beta-D-Glucose + NADP+ <=> D-Glucono-1,5-lactone + NADPH + H+ (R01521, EC 1.1.1.47). Catalysed by glucose 1-dehydrogenase: GOB94_02920.

Modules complete in this genome
* Citrate cycle, first carbon oxidation, oxaloacetate => 2-oxoglutarate (M00010)
* Glycolysis, core module involving three-carbon compounds (M00002)
* Pentose phosphate pathway (Pentose phosphate cycle) (M00004)
* PRPP biosynthesis, ribose-5P => PRPP (M00005)
* Pentose phosphate pathway, oxidative phase, glucose-6P => ribulose-5P (M00006)
* Pentose phosphate pathway, non-oxidative phase, fructose-6P => ribose-5P (M00007)
* Glycine cleavage system (M00621)
* Pyruvate oxidation, pyruvate => acetyl-CoA (M00307)
